Pathway: Mycolic acid biosynthesis - Lactobacillus delbrueckii subsp. bulgaricus ATCC 11842
KEGG pathway ldb00074
Organism: Lactobacillus delbrueckii subsp. bulgaricus ATCC 11842 (Prokaryotes > Bacteria > Bacilli > Lactobacillus)
The steps and any description are KEGG's general ones. This genome's genes are matched to them by orthology.
Class: Metabolism > Lipid metabolism

Reactions
Malonyl-CoA + Acyl-carrier protein => Malonyl-[acyl-carrier protein]. Malonyl-CoA + Acyl-carrier protein <=> CoA + Malonyl-[acyl-carrier protein] (R01626, EC 2.3.1.39). Catalysed by [acyl-carrier-protein] S-malonyltransferase: fabD (Ldb0902).
Apo-[acyl-carrier protein] => Acyl-carrier protein. CoA + Apo-[acyl-carrier protein] <=> Adenosine 3',5'-bisphosphate + Acyl-carrier protein (R01625, EC 2.7.8.7). Catalysed by holo-[acyl-carrier protein] synthase: acpS (Ldb0359).

Other genes on the map
acpP1 (Ldb1387): Acyl carrier protein (ACP) [K02078]
acpP2 (Ldb0901): Acyl carrier protein (ACP) [K02078]
